One subsystem of AGORA2 Helicobacter pylori 52, a genome-scale metabolic model of Helicobacter pylori 52, version 2.01: 24 reactions and 23 genes.
Reactions are grouped by the subsystem they have in other AGORA2 strains.

1. Acetyl Coenzyme A Synthetase, EC 6.2.1.1
   Acetate + ATP + CoA => Acetyl-CoA + AMP + Diphosphate  (cytoplasm)
   Genes: WP_001190265.1 or HPKB_RS02085

2. pyruvate dehydrogenase (dihydrolipoamide) reversible, EC 2.3.1.12
   S-Acetyldihydrolipoamide + CoA <=> Acetyl-CoA + dihydrolipoamide  (cytoplasm)

3. pyruvate dehydrogenase (dihydrolipoamide dehydrogenase), EC 1.8.1.4
   dihydrolipoamide + NAD+ => H+ + lipoamide + NADH  (cytoplasm)

4. pyruvate dehydrogenase (lipoamide), EC 1.2.4.1
   H+ + lipoamide + Pyruvate => S-Acetyldihydrolipoamide + CO2  (cytoplasm)

5. alcohol dehydrogenase (ethanol), EC 1.1.1.1, 1.1.1.71
   Ethanol + NAD+ <=> Acetaldehyde + H+ + NADH  (cytoplasm)
   Genes: HPKB_RS05255 or HPKB_RS05255

6. Enolase, EC 4.2.1.11
   D-Glycerate 2-phosphate <=> H2O + Phosphoenolpyruvate  (cytoplasm)
   Genes: HPKB_RS00825

7. Pyruvate Kinase, EC 2.7.1.40
   ADP + H+ + Phosphoenolpyruvate => ATP + Pyruvate  (cytoplasm)
   Genes: WP_042350093.1

8. phosphoenolpyruvate synthase, EC 2.7.9.2
   ATP + H2O + Pyruvate => AMP + 2 H+ + Phosphoenolpyruvate + phosphate  (cytoplasm)
   Genes: WP_001269142.1 or HPKB_RS00665

9. Hexokinase (D-Glucose:ATP), EC 2.7.1.1, 2.7.1.2
   ATP + D-glucose => ADP + D-Glucose 6-phosphate + H+  (cytoplasm)
   Genes: WP_001126868.1 or HPKB_RS05250

10. alpha-D-Glucose 6-phosphate ketol-isomerase, EC 5.3.1.9
   D-Glucose 6-phosphate <=> beta-D-glucose 6-phosphate  (cytoplasm)
   Genes: WP_000957635.1 or HPKB_RS05575

11. beta-D-Glucose 6-phosphate ketol-isomerase, EC 5.3.1.9
   beta-D-glucose 6-phosphate <=> D-Fructose 6-phosphate  (cytoplasm)
   Genes: WP_000957635.1 or HPKB_RS05575

12. Phosphofructokinase, EC 2.7.1.11
   ATP + D-Fructose 6-phosphate => ADP + D-Fructose 1,6-bisphosphate + H+  (cytoplasm)

13. Fructose-Bisphosphate Aldolase, EC 4.1.2.13
   D-Fructose 1,6-bisphosphate <=> Dihydroxyacetone phosphate + Glyceraldehyde 3-phosphate  (cytoplasm)
   Genes: HPKB_RS00930

14. Triose-Phosphate Isomerase, EC 5.3.1.1
   Dihydroxyacetone phosphate <=> Glyceraldehyde 3-phosphate  (cytoplasm)
   Genes: HPKB_RS01035

15. Glyceraldehyde-3-Phosphate Dehydrogenase, EC 1.2.1.12, 1.2.1.59
   Glyceraldehyde 3-phosphate + NAD+ + phosphate <=> 3-Phospho-D-glyceroyl phosphate + H+ + NADH  (cytoplasm)
   Genes: HPKB_RS00280 or HPKB_RS04535

16. Diphosphoglyceromutase, EC 5.4.2.4
   3-Phospho-D-glyceroyl phosphate <=> 2,3-bisphosphonato-D-glycerate(5-) + H+  (cytoplasm)
   Genes: HPKB_RS06135

17. Phosphoglycerate Kinase, EC 2.7.2.3
   3-Phospho-D-glycerate + ATP <=> 3-Phospho-D-glyceroyl phosphate + ADP  (cytoplasm)
   Genes: HPKB_RS00285 or WP_000880005.1

18. Fructose-Bisphosphatase, EC 3.1.3.11
   D-Fructose 1,6-bisphosphate + H2O => D-Fructose 6-phosphate + phosphate  (cytoplasm)
   Genes: HPKB_RS07350

19. Glucose-6-Phosphate Isomerase, EC 5.3.1.9
   D-Glucose 6-phosphate <=> D-Fructose 6-phosphate  (cytoplasm)
   Genes: WP_000957635.1 or HPKB_RS05575

20. Phosphoglucomutase, EC 5.4.2.2, 5.4.2.5, 5.4.2.8
   D-Glucose 1-phosphate <=> D-Glucose 6-phosphate  (cytoplasm)
   Genes: HPKB_RS06135

21. ATPD-glucose 6-phosphotransferase, EC 2.7.1.1
   ATP + beta D-glucose => ADP + beta-D-glucose 6-phosphate + H+  (cytoplasm)
   Genes: WP_001126868.1 or HPKB_RS05250

22. Phosphoenolpyruvate Carboxykinase (GTP), EC 4.1.1.32
   GTP + Oxaloacetate => CO2 + GDP + Phosphoenolpyruvate  (cytoplasm)
   Genes: HPKB_RS02575

23. Phosphofructokinase, EC 2.7.1.11
   ATP + D-Tagatose 6-phosphate => ADP + H+ + D-Tagatose 1,6-biphosphate  (cytoplasm)
   Genes: WP_000542954.1

24. Phosphoglycerate Mutase, EC 5.4.2.1, 5.4.2.11, 5.4.2.12
   D-Glycerate 2-phosphate <=> 3-Phospho-D-glycerate  (cytoplasm)
   Genes: HPKB_RS04810 or WP_000057731.1

Genes: WP_001190265.1, HPKB_RS02085, HPKB_RS05255, HPKB_RS06135, HPKB_RS00825, HPKB_RS00930, HPKB_RS07350, WP_000957635.1, HPKB_RS05575, HPKB_RS00280, HPKB_RS04535, WP_001126868.1, HPKB_RS05250, HPKB_RS02575, WP_000542954.1, HPKB_RS00285, WP_000880005.1, HPKB_RS04810, WP_000057731.1, WP_001269142.1, HPKB_RS00665, WP_042350093.1, HPKB_RS01035

Subsystem: Glycolysis/gluconeogenesis